Glutathione metabolism - Bifidobacterium breve S27
KEGG pathway bbrs00480
Organism: Bifidobacterium breve S27 (Prokaryotes > Bacteria > Actinomycetota > Bifidobacterium)
The steps and any description are KEGG's general ones. This genome's genes are matched to them by orthology.
Class: Metabolism > Metabolism of other amino acids

## Reactions
L-Glutamate => gamma-L-Glutamyl-L-cysteine. ATP + L-Glutamate + L-Cysteine <=> ADP + Orthophosphate + gamma-L-Glutamyl-L-cysteine (R00894, EC 6.3.2.2). Catalysed by glutamate---cysteine ligase: gshA (BS27_1468).
Cys-Gly => Glycine + L-Cysteine. Cys-Gly + H2O <=> L-Cysteine + Glycine (R00899, EC 3.4.11.2). Catalysed by aminopeptidase N: pepN (BS27_0501).
R-S-Cysteinylglycine => S-Substituted L-cysteine + Glycine. R-S-Cysteinylglycine + H2O <=> S-Substituted L-cysteine + Glycine (R04951, EC 3.4.11.2). Catalysed by aminopeptidase N: pepN.
NADP+ => NADPH. Isocitrate + NADP+ <=> 2-Oxoglutarate + CO2 + NADPH + H+ (R00267, EC 1.1.1.42). Catalysed by isocitrate dehydrogenase: icdA (BS27_1087).
NADP+ => NADPH. 6-Phospho-D-gluconate + NADP+ <=> D-Ribulose 5-phosphate + CO2 + NADPH + H+ (R01528, EC 1.1.1.44). Catalysed by 6-phosphogluconate dehydrogenase: gnt (BS27_0240).
NADP+ => NADPH. beta-D-Glucose 6-phosphate + NADP+ <=> D-Glucono-1,5-lactone 6-phosphate + NADPH + H+ (R02736, EC 1.1.1.363, 1.1.1.49). Catalysed by glucose-6-phosphate 1-dehydrogenase: zwf (BS27_0243).
